P2_A4 (Mvgnu/glyclact): Amino Acid Metabolism
Organism: an organism or community that the file does not name
24 reactions and 2 genes.
The model file names no subsystems; reactions are grouped by the subsystem or pathway that their identifiers have in BiGG, VMH, KEGG or MetaCyc, so a group may be only a fragment of its pathway.

reaction | equation | compartment | EC | gene rule | PMID
ACLS_b: Acetolactate synthase | (S)-2-Acetolactate + Thiamine diphosphate <-> Hydroxy ethyl Thiamin diphosphate + Pyruvate | cytosol | 2.2.1.6 | OOCKOHEF_02012 | -
AMPEP1: Aminopeptidase | Gly asn L + H2O <-> L-Asparagine + Glycine | cytosol | - | OOCKOHEF_02983 | -
AMPEP10: Aminopeptidase | Gly asp L + H2O <-> L-Aspartate + Glycine | cytosol | - | OOCKOHEF_02983 | -
AMPEP13: Aminopeptidase | Ala L asp L + H2O <-> L-Alanine + L-Aspartate | cytosol | - | OOCKOHEF_02983 | -
AMPEP12: Aminopeptidase | Ala-Gln + H2O <-> L-Alanine + L-Glutamine | cytosol | - | OOCKOHEF_02983 | -
AMPEP14: Aminopeptidase | H2O + H+ + Met L ala L C8H16N2O3S <-> L-Alanine + L-Methionine | cytosol | - | OOCKOHEF_02983 | -
AMPEP2: Aminopeptidase | Ala-L-Thr-L + H2O <-> L-Alanine + L-Threonine | cytosol | - | OOCKOHEF_02983 | -
AMPEP4: Aminopeptidase | L-alanylglycine + H2O <-> L-Alanine + Glycine | cytosol | - | OOCKOHEF_02983 | -
AMPEP5: Aminopeptidase | Ala L glu L + H2O <-> L-Alanine + L-Glutamate | cytosol | - | OOCKOHEF_02983 | -
AMPEP6: Aminopeptidase | Ala-Leu + H2O <-> L-Alanine + L-Leucine | cytosol | - | OOCKOHEF_02983 | -
AMPEP7: Aminopeptidase | Ala-His + H2O <-> L-Alanine + L-Histidine | cytosol | - | OOCKOHEF_02983 | -
GLYLEUAP: Gly-Leu aminopeptidase | Gly-Leu + H2O <-> Glycine + L-Leucine + H+ | cytosol | - | OOCKOHEF_02983 | -
AMPEP3: Aminopeptidase | Gly-Gln + H2O <-> L-Glutamine + Glycine | cytosol | - | OOCKOHEF_02983 | -
AMPEP8: Aminopeptidase | Gly glu L + H2O <-> L-Glutamate + Glycine | cytosol | - | OOCKOHEF_02983 | -
AMPEP9: Aminopeptidase | Gly-Met + H2O <-> Glycine + L-Methionine | cytosol | - | OOCKOHEF_02983 | -
GLYCYSAP: Gly-Cys aminopeptidase | Gly-Cys + H2O <-> L-Cysteine + Glycine + H+ | cytosol | - | OOCKOHEF_02983 | -
GLYPHEAP: Gly-Phe aminopeptidase | Gly-Phe + H2O <-> Glycine + L-Phenylalanine + H+ | cytosol | - | OOCKOHEF_02983 | -
GLYTYRAP: Gly-Try aminopeptidase | Gly-Tyr + H2O <-> Glycine + L-Tyrosine + H+ | cytosol | - | OOCKOHEF_02983 | -
AMPEP11: Aminopeptidase | Gly pro L C7H12N2O3 + H2O -> Glycine + H+ + L-Proline | cytosol | - | OOCKOHEF_02983 | -
AMPEP15: Aminopeptidase | H2O + Proline-histidine-glutamine tripeptide -> L-Glutamate + L-Histidine + L-Proline | cytosol | - | OOCKOHEF_02983 | -
AMPEP16: Aminopeptidase | H2O + Lysine-glutamine-glycine tripeptide -> L-Glutamate + Glycine + L-Lysine | cytosol | - | OOCKOHEF_02983 | -
AMPEP17: Aminopeptidase | Glycine-glycine-glutamine tripeptide + H2O -> L-Glutamine + 2 Glycine | cytosol | - | OOCKOHEF_02983 | -
AMPEP18: Aminopeptidase | H2O + Serine-glutamine-glycine tripeptide -> L-Glutamate + Glycine + L-Serine | cytosol | - | OOCKOHEF_02983 | -
PSCVT_1: 3-phosphoshikimate 1-carboxyvinyltransferase | Phosphoenolpyruvate + Shikimate 5-phosphate <-> 5-O-(1-Carboxyvinyl)-3-phosphoshikimate + Phosphate | cytosol | - | - | -